One subsystem of iCTH665 (maranasgroup/iCTH669), a genome-scale metabolic model of an organism or community that the file does not name: 20 reactions and 21 genes.
The model file names no subsystems; reactions are grouped by the subsystem or pathway that their identifiers have in BiGG, VMH, KEGG or MetaCyc, so a group may be only a fragment of its pathway.

- ATP_c + tRNATyr_c + L Tyrosine c -> AMP_c + PPi_c + L Tyrosyl tRNATyr c in the cytosol. Tyrosyl-tRNA synthetase (EC 6.1.1.1), encoded by GenBank_tyrosyl__tRNA_synthetase_Clo1313_1500.
- L Alanine c + ATP_c + tRNAAla_c -> L Alanyl tRNA c + AMP_c + PPi_c in the cytosol. Alanyl-tRNA synthetase (EC 6.1.1.7), encoded by GenBank_alanyl__tRNA_synthetase_Clo1313_0749.
- L Arginine c + ATP_c + tRNAArg_c -> AMP_c + L Arginyl tRNA c + PPi_c in the cytosol. Arginyl-tRNA synthetase (EC 6.1.1.19), encoded by GenBank_arginyl__tRNA_synthetase_Clo1313_2606.
- L Asparagine c + ATP_c + tRNAAsn_c -> AMP_c + Asn tRNAAsn c + PPi_c in the cytosol. Asparaginyl-tRNA synthetase (EC 6.1.1.22), encoded by GenBank_asparaginyl__tRNA_synthetase_Clo1313_2162.
- ATP_c + L Cysteine c + tRNACys_c -> AMP_c + L Cysteinyl tRNACys c + PPi_c in the cytosol. Cysteinyl-tRNA synthetase (EC 6.1.1.16), encoded by GenBank_cysteinyl__tRNA_synthetase_Clo1313_2723.
- ATP_c + L Glutamine c + tRNAGln_c -> AMP_c + Gln tRNAGln c + PPi_c in the cytosol. Glutaminyl-tRNA synthetase (EC 6.1.1.18), encoded by GenBank_glutaminyl__tRNA_synthetase_Clo1313_1301.
- ATP_c + Glycine_c + tRNAGly_c -> AMP_c + Glycyl tRNAGly c + PPi_c in the cytosol. Glycyl-tRNA synthetase (EC 6.1.1.14), encoded by GenBank_glycyl__tRNA_synthetase_Clo1313_0944.
- ATP_c + L Histidine c + tRNAHis_c -> AMP_c + L Histidyl tRNAHis c + PPi_c in the cytosol. Histidyl-tRNA synthetase (EC 6.1.1.21), encoded by GenBank_histidyl__tRNA_synthetase_Clo1313_0922.
- ATP_c + L Isoleucine c + tRNAIle_c -> AMP_c + L Isoleucyl tRNAIle c + PPi_c in the cytosol. Isoleucyl-tRNA synthetase (EC 6.1.1.5), encoded by GenBank_isoleucyl__tRNA_synthetase_Clo1313_1434.
- ATP_c + L Leucine c + tRNALeu_c -> AMP_c + L Leucyl tRNA c + PPi_c in the cytosol. Leucyl-tRNA synthetase (EC 6.1.1.4), encoded by GenBank_leucyl__tRNA_synthetase_Clo1313_1020.
- ATP_c + L Lysine c + tRNALys_c -> AMP_c + L Lysine tRNA Lys c + PPi_c in the cytosol. Lysyl-tRNA synthetase (EC 6.1.1.6), encoded by GenBank_lysyl__tRNA_synthetase_Clo1313_0403.
- ATP_c + L Methionine c + tRNAMet_c -> AMP_c + L Methionyl tRNA c + PPi_c in the cytosol. Methionyl-tRNA synthetase (EC 6.1.1.10), encoded by GenBank_methionyl__tRNA_synthetase_Clo1313_2754.
- ATP_c + L Phenylalanine c + tRNAPhe_c -> AMP_c + L Phenylalanyl tRNAPhe c + PPi_c in the cytosol. Phenylalanyl-tRNA synthetase (EC 6.1.1.20), encoded by GenBank_phenylalanyl__tRNA_synthetase,_beta_subunit_Clo1313_2017 or GenBank_phenylalanyl__tRNA_synthetase,_alpha_subunit_Clo1313_2018.
- ATP_c + L Proline c + tRNAPro_c -> AMP_c + PPi_c + L Prolyl tRNAPro c in the cytosol. Prolyl-tRNA synthetase (EC 6.1.1.15), encoded by GenBank_prolyl__tRNA_synthetase_Clo1313_0498.
- ATP_c + L Serine c + tRNASer_c -> AMP_c + PPi_c + L Seryl tRNASer c in the cytosol. Seryl-tRNA synthetase (EC 6.1.1.11), encoded by GenBank_seryl__tRNA_synthetase_Clo1313_0011.
- ATP_c + L Threonine c + tRNAThr_c -> AMP_c + PPi_c + L Threonyl tRNAThr c in the cytosol. Threonyl-tRNA synthetase (EC 6.1.1.3), encoded by GenBank_threonyl__tRNA_synthetase_Clo1313_1029.
- ATP_c + tRNATrp_c + L Tryptophan c -> AMP_c + PPi_c + L Tryptophanyl tRNATrp c in the cytosol. Tryptophanyl-tRNA synthetase (EC 6.1.1.2), encoded by GenBank_tryptophanyl__tRNA_synthetase_Clo1313_1537.
- ATP_c + tRNAVal_c + L Valine c -> AMP_c + PPi_c + L Valyl tRNAVal c in the cytosol. Valyl-tRNA synthetase (EC 6.1.1.9), encoded by GenBank_valyl__tRNA_synthetase_Clo1313_1902.
- L Aspartate c + ATP_c + tRNAAsp_c -> AMP_c + L Aspartyl tRNAAsp c + PPi_c in the cytosol. Aspartyl-tRNA synthetase (EC 6.1.1.12, 6.1.1.23), encoded by GenBank_aspartyl__tRNA_synthetase_Clo1313_0923 or GenBank_aspartyl__tRNA_synthetase_Clo1313_2307.
- ATP_c + H plus c + L Serine c + cpd15573_c -> AMP_c + PPi_c + L Seryl tRNASec c in the cytosol. Seryl-tRNA synthetase (EC 6.1.1.11), encoded by GenBank_seryl__tRNA_synthetase_Clo1313_0011.

Subsystem: tRNA charging